Path2Models BMID000000141790: Biosynthesis of vancomycin group antibiotics
Organism: Halomicrobium mukohataei (strain ATCC 700874 / DSM 12286 / JCM 9738 / NCIMB 13541)
1 reaction and 2 genes.
The model assigns no subsystems; reactions are grouped by the KEGG pathway of their KEGG reaction, so a group may be only a fragment of its pathway. Arrows are two-way because the pipeline did not curate directions.

1. dTDPglucose 4,6-hydro-lyase, EC 4.2.1.46
   H2O + dTDP-4-dehydro-6-deoxy-alpha-D-glucose ⇌ dTDP-alpha-D-glucose  (intracellular)
   Genes: rfbB [Hmuk_1217] or MetaCyc_GCKD_1241_MONOMER

Genes: rfbB, MetaCyc_GCKD_1241_MONOMER